Organism: Escherichia coli
Category: Metabolic

## Description
Phospholipids are membrane components in E. coli. The major phospholipids of E. coli are phosphatidylethanolamine, phosphatidylglycerol, and cardiolipin. All phospholipids contain sn-glycerol-3-phosphate esterified with fatty acids at the sn-1 and sn-2 positions. The reaction starts from a glycerone phosphate (dihydroxyacetone phosphate) produced in glycolysis. The glycerone phosphate is transformed into an sn-glycerol 3-phosphate (glycerol 3 phosphate) by NADPH-driven glycerol-3-phosphate dehydrogenase. sn-Glycerol 3-phosphate is transformed to a 1-acyl-sn-glycerol 3-phosphate (lysophosphatidic acid). This can be achieved by an sn-glycerol-3-phosphate acyltransferase that interacts either with a long-chain acyl-CoA or with an acyl-[acp]. The 1-acyl-sn-glycerol 3-phosphate is transformed into a 1,2-diacyl-sn-glycerol 3-phosphate (phosphatidic acid) through a 1-acylglycerol-3-phosphate O-acyltransferase. This compound is then converted into a CPD-diacylglycerol through a CTP phosphatidate cytididyltransferase. CPD-diacylglycerol can be transformed either into an L-1-phosphatidylserine or an L-1-phosphatidylglycerol-phosphate through a phosphatidylserine synthase or a phosphatidylglycerophosphate synthase, respectively. The L-1-phosphatidylserine transforms into L-1-phosphatidylethanolamine through a phosphatidylserine decarboxylase. On the other hand, L-1-phosphatidylglycerol-phosphate gets transformed into an L-1-phosphatidyl-glycerol through a phosphatidylglycerophosphatase. These 2 products combine to produce a cardiolipin and an ethanolamine. The L-1 phosphatidyl-glycerol can also interact with cardiolipin synthase resulting in a glycerol and a cardiolipin.

## Proteins
1-acyl-sn-glycerol-3-phosphate acyltransferase (plsC, P26647); Glycerol-3-phosphate dehydrogenase [NAD(P)+] (gpsA, P0A6S7); Phosphatidylglycerophosphatase A (pgpA, P18200); CDP-diacylglycerol--serine O-phosphatidyltransferase (pssA, P23830); Acyl carrier protein (acpP, P0A6A8); Glycerol-3-phosphate acyltransferase (plsB, P0A7A7); CDP-diacylglycerol--glycerol-3-phosphate 3-phosphatidyltransferase (pgsA, P0ABF8); cardiolipin synthase c (clsC, P75919); Phosphatidate cytidylyltransferase (cdsA, P0ABG1); Phosphatidylserine decarboxylase proenzyme (psd, P0A8K1); Phosphatidylglycerophosphatase B (pgpB, P0A924)

## Metabolites
CDP-DG(19:1(9Z)/18:1(9Z)); CL(17:0cycw7c/16:0/17:0cycw7c/18:1(9Z)); Carbon dioxide; Coenzyme A; Cytidine monophosphate; Cytidine triphosphate; DG(19:1(9Z)/18:1(9Z)/0:0); Dihydroxyacetone phosphate; Ethanolamine; Glycerol 3-phosphate; Hydrogen Ion; L-Serine; LPA(18:1(9Z)/0:0); NADP; NADPH; Octadecenoyl-CoA (N-C18:1CoA); PE(17:0cycw7c/17:0cycw7c); PG(16:0/18:1(9Z)); PGP(16:0/18:1(9Z)); PGP(18:1(9Z)/18:1(9Z)); PS(17:0/17:0); PS(19:iso/18:1(9Z)); Phosphate; Pyrophosphate; Stearoyl-CoA; Water

## Reactions and transport
1. Dihydroxyacetone phosphate + Hydrogen Ion + NADPH => NADP + Glycerol 3-phosphate; catalyst: glycerol-3-phosphate dehydrogenase (aerobic) (gpsA); EC 1.1.1.94
2. Acyl carrier protein (acpP) + Glycerol 3-phosphate => Acyl carrier protein (acpP) + LPA(18:1(9Z)/0:0); catalyst: Glycerol-3-phosphate acyltransferase (plsB)
3. LPA(18:1(9Z)/0:0) + Stearoyl-CoA => Coenzyme A + DG(19:1(9Z)/18:1(9Z)/0:0); catalyst: 1-acyl-sn-glycerol-3-phosphate acyltransferase (plsC)
4. Cytidine triphosphate + Hydrogen Ion + DG(19:1(9Z)/18:1(9Z)/0:0) => CDP-DG(19:1(9Z)/18:1(9Z)) + Pyrophosphate; catalyst: Phosphatidate cytidylyltransferase (cdsA)
5. CDP-DG(19:1(9Z)/18:1(9Z)) + Glycerol 3-phosphate => Cytidine monophosphate + Hydrogen Ion + PGP(18:1(9Z)/18:1(9Z)); catalyst: CDP-diacylglycerol--glycerol-3-phosphate 3-phosphatidyltransferase (pgsA)
6. CDP-DG(19:1(9Z)/18:1(9Z)) + L-Serine => Cytidine monophosphate + Hydrogen Ion + PS(19:iso/18:1(9Z)); catalyst: CDP-diacylglycerol--serine O-phosphatidyltransferase (pssA)
7. Acyl carrier protein (acpP) + LPA(18:1(9Z)/0:0) => Acyl carrier protein (acpP) + DG(19:1(9Z)/18:1(9Z)/0:0); catalyst: 1-acyl-sn-glycerol-3-phosphate acyltransferase (plsC)
8. Octadecenoyl-CoA (N-C18:1CoA) + Glycerol 3-phosphate => Coenzyme A + LPA(18:1(9Z)/0:0); catalyst: Glycerol-3-phosphate acyltransferase (plsB)
9. Hydrogen Ion + PS(17:0/17:0) => PE(17:0cycw7c/17:0cycw7c) + Carbon dioxide; catalyst: Phosphatidylserine decarboxylase proenzyme (psd)
10. Water + PGP(16:0/18:1(9Z)) => PG(16:0/18:1(9Z)) + Phosphate; catalyst: phosphatidylglycerophosphatase (pgpB, pgpA)
11. PE(17:0cycw7c/17:0cycw7c) + PG(16:0/18:1(9Z)) => Ethanolamine + CL(17:0cycw7c/16:0/17:0cycw7c/18:1(9Z)); catalyst: cardiolipin synthase c (clsC)

## Linked pathways
glycolysis and pyruvate dehydrogenase (SMP00807)

## References
PMID 26443744

Pathway: Phospholipid Biosynthesis CL(17:0cycw7/16:0/17:0cycw7/18:1(9Z)) old (SMP0001699, PW001684)